One subsystem of AGORA2 Streptococcus sanguinis SK355, a genome-scale metabolic model of Streptococcus sanguinis SK355, version 2.01: 17 reactions and 33 genes.

- dCMP + H2O + H+ → dUMP + Ammonium in the cytosol. dCMP deaminase irreversible, encoded by DQM63_RS07255 [WP_002895042.1] or HMPREF9389_RS01505.
- dUMP + H2O → Deoxyuridine + phosphate in the cytosol. 5-Nucleotidase (dUMP) (EC 3.1.3.5, 3.1.3.89), encoded by HMPREF9389_RS02615 or WP_050540628.1. Rhea 29358; KEGG R02102; MetaNetX MNXR102028.
- dCTP + 2 H2O → dUMP + Ammonium + Diphosphate in the cytosol. dCTP aminohydrolase (dUMP-forming), encoded by HMPREF9389_RS03550 or WP_002895647.1. MetaNetX MNXR93919.
- (S)-dihydroorotate + NAD+ → H+ + NADH + Orotate in the cytosol. NAD dependent dihydoorotic acid dehydrogenase, encoded by 888816.3.1746_10.peg.
- 5,6-dihydrouracil + H2O → N-carbamoyl-beta-alaninate + H+ in the cytosol. Dihydropyrimidinase (5, 6-Dihydrouracil) (EC 3.5.2.2), encoded by HMPREF9389_RS02035 or HMPREF9389_RS06600 or HMPREF9389_RS02040 or HMPREF9389_RS04635 or HMPREF9389_RS02030 or HMPREF9389_RS05400 or HMPREF9389_RS04640 or HMPREF9389_RS05045 or HMPREF9389_RS06605 or HMPREF9389_RS05385 or HMPREF9389_RS05040 or HMPREF9389_RS04775 or HMPREF9389_RS05405 or HMPREF9389_RS05395 or HMPREF9389_RS06595. Rhea 16124; KEGG R02269; MetaNetX MNXR97432.
- dUTP + H2O → dUMP + H+ + Diphosphate in the cytosol. DUTP Diphosphatase (EC 3.6.1.-, 3.6.1.23, 3.6.1.9), encoded by (WP_002928167.1 or HMPREF9389_RS09525) or (HMPREF9389_RS10600 or WP_002927663.1). Rhea 10251; KEGG R02100; MetaNetX MNXR97822.
- H2O + UMP → phosphate + Uridine in the cytosol. 5-Nucleotidase (UMP) (EC 3.1.3.5), encoded by WP_050540628.1 or HMPREF9389_RS02615. Rhea 29362; KEGG R00963; MetaNetX MNXR102032.
- phosphate + Uridine ⇌ alpha-D-Ribose 1-phosphate + uracil in the cytosol. Pyrimidine-Nucleoside Phosphorylase (Uracil) (EC 2.4.2.2, 2.4.2.3), encoded by (WP_032906514.1 or HMPREF9389_RS03560) or (HMPREF9389_RS05630 or HMPREF9389_RS10115). Rhea 24391; KEGG R01876; MetaNetX MNXR103377.
- cytosine + alpha-D-Ribose 1-phosphate ⇌ Cytidine + phosphate in the cytosol. pyrimidine nucleoside phosphorylase cytosine (EC 2.4.2.2), encoded by HMPREF9389_RS03560 or WP_032906514.1. MetaNetX MNXR4547.
- Cytidine + H2O + H+ → Ammonium + Uridine in the cytosol. Cytidine Deaminase (EC 3.5.4.5), encoded by (WP_002895647.1 or HMPREF9389_RS03550) or HMPREF9389_RS05270. Rhea 16072; KEGG R01878; MetaNetX MNXR97039.
- dCMP + H2O → Deoxycytidine + phosphate in the cytosol. 5-Nucleotidase (dCMP) (EC 3.1.3.5, 3.1.3.89), encoded by WP_050540628.1 or HMPREF9389_RS02615. Rhea 29366; KEGG R01664; MetaNetX MNXR102033.
- Deoxycytidine + H2O + H+ → Deoxyuridine + Ammonium in the cytosol. Deoxycytidine Deaminase (EC 3.5.4.5), encoded by (WP_002895647.1 or HMPREF9389_RS03550) or HMPREF9389_RS05270. Rhea 13436; KEGG R02485; MetaNetX MNXR97207.
- CMP + H2O → Cytidine + phosphate in the cytosol. 5-Nucleotidase (CMP) (EC 3.1.3.5, 3.1.3.91), encoded by HMPREF9389_RS02615 or WP_050540628.1. Rhea 29370; KEGG R00511; MetaNetX MNXR102034.
- dTMP + H2O → phosphate + Thymidine in the cytosol. 5-Nucleotidase (dTMP) (EC 3.1.3.35, 3.1.3.5, 3.1.3.89), encoded by HMPREF9389_RS02615 or WP_050540628.1. Rhea 11083; KEGG R01569; MetaNetX MNXR102035.
- 5,6-dihydrouracil + NAD+ → H+ + NADH + uracil in the cytosol. 5, 6-Dihydrouracil:NAD+ Oxidoreductase (EC 1.3.1.1), encoded by WP_002930912.1 or HMPREF9389_RS01620. MetaNetX MNXR5810.
- H+ + NADH + Thymine → 5,6-dihydrothymine + NAD+ in the cytosol. 5, 6-Dihydrothymine:NAD+ Oxidoreductase (EC 1.3.1.1), encoded by WP_002930912.1 or HMPREF9389_RS01620. KEGG R01414; MetaNetX MNXR105323.
- 5,6-dihydrothymine + H2O → 3-Ureidoisobutyrate + H+ in the cytosol. Dihydropyrimidinase (Dihydrothymine) (EC 3.5.2.2), encoded by HMPREF9389_RS04635 or HMPREF9389_RS02030 or HMPREF9389_RS06600 or HMPREF9389_RS02035 or HMPREF9389_RS02040 or HMPREF9389_RS05395 or HMPREF9389_RS06595 or HMPREF9389_RS05400 or HMPREF9389_RS04640 or HMPREF9389_RS05045 or HMPREF9389_RS06605 or HMPREF9389_RS05385 or HMPREF9389_RS05040 or HMPREF9389_RS04775 or HMPREF9389_RS05405. MetaNetX MNXR97433.

Subsystem: Pyrimidine catabolism